# Arginine and proline metabolism - Streptomyces sp. SAT1
KEGG pathway strt00330
Organism: Streptomyces sp. SAT1 (Prokaryotes > Bacteria > Actinomycetota > Streptomyces)
The steps and any description are KEGG's general ones. This genome's genes are matched to them by orthology.
Class: Metabolism > Amino acid metabolism

[Proline metabolism (module M00972, complete in this genome)]
1. L-Ornithine <=> L-Glutamate 5-semialdehyde. L-Ornithine + 2-Oxoglutarate <=> L-Glutamate 5-semialdehyde + L-Glutamate (R00667, EC 2.6.1.13). Catalysed by ornithine--oxo-acid transaminase: A8713_04085, A8713_27370.
2. L-Glutamate 5-semialdehyde <=> (S)-1-Pyrroline-5-carboxylate. L-Glutamate 5-semialdehyde <=> (S)-1-Pyrroline-5-carboxylate + H2O (R03314). Non-enzymatic.
3. (S)-1-Pyrroline-5-carboxylate <=> L-Proline. L-Proline + NAD+ <=> (S)-1-Pyrroline-5-carboxylate + NADH + H+ (R01248, EC 1.5.1.2). Catalysed by pyrroline-5-carboxylate reductase: A8713_17645. Alternatively: L-Proline + NADP+ <=> (S)-1-Pyrroline-5-carboxylate + NADPH + H+ (R01251, EC 1.5.1.2). Catalysed by pyrroline-5-carboxylate reductase: A8713_17645.
4. L-Proline => (S)-1-Pyrroline-5-carboxylate. L-Proline + Quinone <=> (S)-1-Pyrroline-5-carboxylate + Hydroquinone (R01253, EC 1.5.5.2). Catalysed by proline dehydrogenase: A8713_22395.

[Proline biosynthesis, glutamate => proline (module M00015, complete in this genome)]
1. L-Glutamate => L-Glutamyl 5-phosphate. ATP + L-Glutamate <=> ADP + L-Glutamyl 5-phosphate (R00239, EC 2.7.2.11). Catalysed by glutamate 5-kinase: A8713_10130.
2. L-Glutamyl 5-phosphate => L-Glutamate 5-semialdehyde. L-Glutamate 5-semialdehyde + Orthophosphate + NADP+ <=> L-Glutamyl 5-phosphate + NADPH + H+ (R03313, EC 1.2.1.41). Catalysed by glutamate-5-semialdehyde dehydrogenase: A8713_10120.
3. L-Glutamate 5-semialdehyde <=> (S)-1-Pyrroline-5-carboxylate. L-Glutamate 5-semialdehyde <=> (S)-1-Pyrroline-5-carboxylate + H2O (R03314). Non-enzymatic.
4. (S)-1-Pyrroline-5-carboxylate <=> L-Proline. Reaction R01251 (A8713_17645), as in step 3 of module M00972.

[Polyamine biosynthesis, arginine => ornithine => putrescine (module M00134, complete in this genome)]
1. L-Arginine => L-Ornithine. L-Arginine + 2 H2O <=> L-Ornithine + CO2 + 2 Ammonia (R13308, EC 3.5.3.27). Catalysed by arginine dihydrolase: A8713_04080, A8713_08770.
2. L-Ornithine => Putrescine. L-Ornithine <=> Putrescine + CO2 (R00670, EC 4.1.1.17). Catalysed by ornithine decarboxylase: A8713_01780.

[GABA biosynthesis, eukaryotes, putrescine => GABA (module M00135, complete in this genome)]
1. Putrescine => N-Acetylputrescine. Reaction R01156. No gene is listed for this step.
2. N-Acetylputrescine => N4-Acetylaminobutanal. N-Acetylputrescine + H2O + Oxygen <=> N4-Acetylaminobutanal + Ammonia + Hydrogen peroxide (R04025, EC 1.4.3.4). Catalysed by monoamine oxidase: A8713_29975.
3. N4-Acetylaminobutanal => 4-Acetamidobutanoate. N4-Acetylaminobutanal + NAD+ + H2O <=> 4-Acetamidobutanoate + NADH + H+ (R05050, EC 1.2.1.3). Catalysed by aldehyde dehydrogenase (NAD+): A8713_06150, A8713_17315, A8713_19715.
4. 4-Acetamidobutanoate => 4-Aminobutanoate. Reaction R01987. No gene is listed for this step.

[Further reactions]
S-Adenosylmethioninamine + Putrescine => Spermidine. S-Adenosylmethioninamine + Putrescine <=> 5'-Methylthioadenosine + Spermidine (R01920, EC 2.5.1.16). Catalysed by spermidine synthase: A8713_16740.
gamma-Glutamyl-gamma-aminobutyraldehyde => 4-(L-gamma-Glutamylamino)butanoate. gamma-Glutamyl-gamma-aminobutyraldehyde + NAD+ + H2O <=> 4-(L-gamma-Glutamylamino)butanoate + NADH + H+ (R07417, EC 1.2.1.99). Catalysed by 4-(gamma-glutamylamino)butanal dehydrogenase: A8713_00855.
gamma-Glutamyl-gamma-aminobutyraldehyde => 4-(L-gamma-Glutamylamino)butanoate. gamma-Glutamyl-gamma-aminobutyraldehyde + NADP+ + H2O <=> 4-(L-gamma-Glutamylamino)butanoate + NADPH + H+ (R07418, EC 1.2.1.99). Catalysed by 4-(gamma-glutamylamino)butanal dehydrogenase: A8713_00855.
L-Glutamate 5-semialdehyde => L-Glutamate. L-Glutamate 5-semialdehyde + NADP+ + H2O <=> L-Glutamate + NADPH + H+ (R13148, EC 1.2.1.88). Catalysed by 1-pyrroline-5-carboxylate dehydrogenase: A8713_22400.
4-Guanidinobutanamide => 4-Guanidinobutanoate. 4-Guanidinobutanamide + H2O <=> 4-Guanidinobutanoate + Ammonia (R03180, EC 3.5.1.4). Catalysed by amidase: A8713_09040, A8713_28405.
Agmatine => N-Carbamoylputrescine. Agmatine + H2O <=> N-Carbamoylputrescine + Ammonia (R01416, EC 3.5.3.12). Catalysed by agmatine deiminase: A8713_22435.
4-Aminobutyraldehyde => 4-Aminobutanoate. 4-Aminobutyraldehyde + NADP+ + H2O <=> 4-Aminobutanoate + NADPH + H+ (R01986, EC 1.2.1.3). Catalysed by aldehyde dehydrogenase (NAD+): A8713_06150, A8713_17315, A8713_19715.
4-Aminobutyraldehyde => 4-Aminobutanoate. 4-Aminobutyraldehyde + NAD+ + H2O <=> 4-Aminobutanoate + NADH + H+ (R02549, EC 1.2.1.3). Catalysed by aldehyde dehydrogenase (NAD+): A8713_06150, A8713_17315, A8713_19715.
Putrescine => N-Acetylputrescine. Acetyl-CoA + Putrescine <=> CoA + N-Acetylputrescine (R01154, EC 2.3.1.57). Catalysed by diamine N-acetyltransferase: A8713_13950.
Putrescine => 4-Aminobutyraldehyde. Putrescine + 2-Oxoglutarate <=> 4-Aminobutyraldehyde + L-Glutamate (R01155, EC 2.6.1.82). Catalysed by putrescine aminotransferase: A8713_23985.
Creatinine <=> Creatine. Creatinine + H2O <=> Creatine (R01884, EC 3.5.2.10). Catalysed by creatinine amidohydrolase: A8713_19460.
Creatinine => N-Methylhydantoin. Creatinine + H2O <=> N-Methylhydantoin + Ammonia (R02922, EC 3.5.4.21). Catalysed by cytosine/creatinine deaminase: A8713_18460; cytosine/creatinine deaminase: A8713_17985.
L-Glutamate 5-semialdehyde => L-Glutamate. L-Glutamate 5-semialdehyde + NAD+ + H2O <=> L-Glutamate + NADH + H+ (R00245, EC 1.2.1.88). Catalysed by 1-pyrroline-5-carboxylate dehydrogenase: A8713_22400.
(S)-1-Pyrroline-5-carboxylate => L-Glutamate. (S)-1-Pyrroline-5-carboxylate + NAD+ + 2 H2O <=> L-Glutamate + NADH + H+ (R00707, EC 1.2.1.88). Catalysed by 1-pyrroline-5-carboxylate dehydrogenase: A8713_22400.
L-1-Pyrroline-3-hydroxy-5-carboxylate => Hydroxyproline. Hydroxyproline + NAD+ <=> L-1-Pyrroline-3-hydroxy-5-carboxylate + NADH + H+ (R03291, EC 1.5.1.2). Catalysed by pyrroline-5-carboxylate reductase: A8713_17645.
L-1-Pyrroline-3-hydroxy-5-carboxylate => Hydroxyproline. Hydroxyproline + NADP+ <=> L-1-Pyrroline-3-hydroxy-5-carboxylate + NADPH + H+ (R03293, EC 1.5.1.2). Catalysed by pyrroline-5-carboxylate reductase: A8713_17645.
L-4-Hydroxyglutamate semialdehyde => L-erythro-4-Hydroxyglutamate. L-erythro-4-Hydroxyglutamate + NADH + H+ <=> L-4-Hydroxyglutamate semialdehyde + NAD+ + H2O (R05051, EC 1.2.1.88). Catalysed by 1-pyrroline-5-carboxylate dehydrogenase: A8713_22400.
L-erythro-4-Hydroxyglutamate => (4R)-4-Hydroxy-2-oxoglutarate. L-erythro-4-Hydroxyglutamate + 2-Oxoglutarate <=> (4R)-4-Hydroxy-2-oxoglutarate + L-Glutamate (R05052, EC 2.6.1.1). Catalysed by aspartate aminotransferase: A8713_18515.
L-1-Pyrroline-3-hydroxy-5-carboxylate => L-erythro-4-Hydroxyglutamate. L-1-Pyrroline-3-hydroxy-5-carboxylate + NAD+ + 2 H2O <=> L-erythro-4-Hydroxyglutamate + NADH + H+ (R04444, EC 1.2.1.88). Catalysed by 1-pyrroline-5-carboxylate dehydrogenase: A8713_22400.
L-1-Pyrroline-3-hydroxy-5-carboxylate => L-erythro-4-Hydroxyglutamate. L-1-Pyrroline-3-hydroxy-5-carboxylate + NADP+ + 2 H2O <=> L-erythro-4-Hydroxyglutamate + NADPH + H+ (R04445, EC 1.2.1.88). Catalysed by 1-pyrroline-5-carboxylate dehydrogenase: A8713_22400.
D-Proline => 1-Pyrroline-2-carboxylate. D-Proline + Oxygen <=> 1-Pyrroline-2-carboxylate + Hydrogen peroxide (R02894, EC 1.4.3.3). Catalysed by D-amino-acid oxidase: A8713_27245.
Peptide => L-Proline. Peptide + H2O <=> L-Proline + Peptide (R00135, EC 3.4.11.5). Catalysed by proline iminopeptidase: A8713_07375, A8713_22405.

[Other genes on the map]
A8713_11060: agmatinase [K25365; EC 3.5.3.7, 3.5.3.10]

[Compounds on the reference map, across all species]
Peptide; S-Adenosyl-L-methionine; Pyruvate; L-Glutamate; Glyoxylate; L-Arginine; L-Ornithine; Urea; Putrescine; L-Proline; Agmatine; Sarcosine; p-Coumaroyl-CoA; Creatine; Spermidine; 4-Aminobutanoate; Feruloyl-CoA; 5-Aminopentanoate; N-Carbamoylputrescine; L-Aspartate 4-semialdehyde; Nitric oxide; 4-Aminobutyraldehyde; Guanidinoacetate; Spermine; D-Proline; Creatinine; Homocarnosine; 1,3-Diaminopropane; 4-Guanidinobutanoate; N-Carbamoylsarcosine; 5-Amino-2-oxopentanoic acid; S-Adenosylmethioninamine; Hydroxyproline; L-Glutamate 5-semialdehyde; N-Acetyl-L-glutamate 5-semialdehyde; Nopaline; Phosphocreatine; N-Methylhydantoin; 4-Guanidinobutanal; N-Acetylputrescine; 4-Acetamidobutanoate; 4-Guanidinobutanamide; Phosphoguanidinoacetate; L-Glutamyl 5-phosphate; N2-Succinyl-L-arginine; Norspermidine; N2-Succinyl-L-ornithine; 1-Pyrroline-2-carboxylate; 5-Guanidino-2-oxopentanoate; (S)-1-Pyrroline-5-carboxylate; Octopine; L-1-Pyrroline-3-hydroxy-5-carboxylate; trans-3-Hydroxy-L-proline; N-Succinyl-L-glutamate; N-Succinyl-L-glutamate 5-semialdehyde; N(omega)-Hydroxyarginine; N4-Acetylaminobutanal; L-4-Hydroxyglutamate semialdehyde; L-Arginine phosphate; (4R)-4-Hydroxy-2-oxoglutarate; L-erythro-4-Hydroxyglutamate; Feruloylputrescine; gamma-L-Glutamylputrescine; gamma-Glutamyl-gamma-aminobutyraldehyde; 4-(L-gamma-Glutamylamino)butanoate; Carboxyspermidine; Carboxynorspermidine; p-Coumaroylputrescine; cis-3-Hydroxy-L-proline; N1-(3-Aminopropyl)agmatine; N1-[(S)-3-amino-3-carboxypropyl]agmatine

[Modules complete in this genome]
Polyamine biosynthesis, arginine => ornithine => putrescine (M00134)
GABA biosynthesis, eukaryotes, putrescine => GABA (M00135)
Proline biosynthesis, glutamate => proline (M00015)
Proline degradation, proline => glutamate (M00970)
Proline metabolism (M00972)

[Related pathways]
Citrate cycle (TCA cycle); Arginine biosynthesis; Alanine, aspartate and glutamate metabolism; Glycine, serine and threonine metabolism; Cysteine and methionine metabolism; Lysine degradation; beta-Alanine metabolism; D-Amino acid metabolism; Glutathione metabolism; Glyoxylate and dicarboxylate metabolism; Butanoate metabolism; Pantothenate and CoA biosynthesis
